Path2Models BMID000000142436: Peptidoglycan biosynthesis
Organism: Liberibacter crescens (strain BT-1)
14 reactions and 10 genes.
The model assigns no subsystems; reactions are grouped by the KEGG pathway of their KEGG reaction, so a group may be only a fragment of its pathway. Arrows are two-way because the pipeline did not curate directions.

- H(+) + UDP-N-acetylmuramoyl-L-alanyl-D-glutamyl-6-carboxy-L-lysyl-D-alanyl-D-alanine + ADP + phosphate <=> UDP-N-acetylmuramoyl-L-alanyl-D-gamma-glutamyl-meso-2,6-diaminoheptanedioate(4-) + ATP + D-alanyl-D-alanine in the intracellular. UDP-N-acetylmuramoyl-L-alanyl-D-glutamyl-meso-2,6-diaminoheptanedioate:D-alanyl-D-alanine ligase(ADP-forming) (EC 6.3.2.10, 6.3.2.15), encoded by B488_07150.
- H(+) + D-alanyl-D-alanine + ADP + phosphate <=> 2 D-alanine zwitterion + ATP in the intracellular. D-alanine:D-alanine ligase (ADP-forming) (EC 6.3.2.4), encoded by B488_05940.
- H(+) + ADP + UDP-N-acetyl-alpha-D-muramoyl-L-alanyl-gamma-D-glutamyl-L-lysyl-D-alanyl-D-alanine + phosphate <=> ATP + D-alanyl-D-alanine + UDP-N-acetylmuramoyl-L-alanyl-D-gamma-glutamyl-L-lysine(3-) in the intracellular. UDP-N-acetylmuramoyl-L-alanyl-D-glutamyl-L-lysine:alanyl-D-alanine ligase (ADP-forming) (EC 6.3.2.10), encoded by B488_07150.
- H(+) + UDP-N-acetylmuramoyl-L-alanyl-D-gamma-glutamyl-meso-2,6-diaminoheptanedioate(4-) + ADP + phosphate <=> ATP + meso-2,6-diaminopimelic acid dizwitterion + UDP-N-acetylmuramoyl-L-alanyl-D-glutamate(4-) in the intracellular. UDP-N-acetylmuramoyl-L-alanyl-D-glutamate:(L)-meso-2,6-diaminoheptanedioate gamma-ligase (ADP-forming) (EC 6.3.2.13), encoded by B488_07160.
- H(+) + ADP + phosphate + UDP-N-acetylmuramoyl-L-alanyl-D-glutamate(4-) <=> UDP-N-acetylmuramoyl-L-alaninate(3-) + ATP + D-glutamate in the intracellular. UDP-N-acetylmuramoyl-L-alanine:D-glutamate ligase(ADP-forming) (EC 6.3.2.9), encoded by B488_07130.
- H(+) + UDP-N-acetylmuramoyl-L-alaninate(3-) + ADP + phosphate <=> ATP + L-alanine zwitterion + UDP-N-acetyl-alpha-D-muramate in the intracellular. UDP-N-acetylmuramate:L-alanine ligase (ADP-forming) (EC 6.3.2.8), encoded by B488_07100.
- H(+) + NADH(2-) + UDP-N-acetyl-3-O-(1-carboxylatovinyl)-alpha-D-glucosamine <=> UDP-N-acetyl-alpha-D-muramate + NAD(+) in the intracellular. UDP-N-acetylmuramate:NADP+ oxidoreductase (EC 1.1.1.158), encoded by B488_07090.
- H(+) + UDP-N-acetyl-3-O-(1-carboxylatovinyl)-alpha-D-glucosamine + NADPH <=> NADP(+) + UDP-N-acetyl-alpha-D-muramate in the intracellular. UDP-N-acetylmuramate:NADP+ oxidoreductase (EC 1.1.1.158), encoded by B488_07090.
- H2O + Undecaprenyl diphosphate <=> H(+) + ditrans,octacis-undecaprenyl phosphate + phosphate in the intracellular. undecaprenyl-diphosphate phosphohydrolase (EC 3.6.1.27), encoded by B488_11450.
- undecaprenyldiphosphonato-N-acetylmuramoyl-L-alanyl-D-gamma-glutamyl-L-lysyl-D-alanyl-D-alanine + UMP(2-) <=> UDP-N-acetyl-alpha-D-muramoyl-L-alanyl-gamma-D-glutamyl-L-lysyl-D-alanyl-D-alanine + ditrans,octacis-undecaprenyl phosphate in the intracellular. UDPMurAc(oyl-L-Ala-D-gamma-Glu-L-Lys-D-Ala-D-Ala):undecaprenyl-phosphate phospho-N-acetylmuramoyl-pentapeptide-transferase (EC 2.7.8.13), encoded by B488_07140.
- UDP-N-acetylmuramoyl-L-alanyl-D-glutamyl-6-carboxy-L-lysyl-D-alanyl-D-alanine + ditrans,octacis-undecaprenyl phosphate <=> N-acetylmuramoyl-L-alanyl-D-glutamyl-meso-2,6-diaminopimelyl-D-alanyl-D-alanine-diphosphoundecaprenol + UMP(2-) in the intracellular. UDP-N-acetylmuramoyl-L-alanyl-gamma-D-glutamyl-meso-2,6-diaminopimeloyl-D-alanyl-D-alanine:undecaprenyl-phosphate phospho-N-acetylmuramoyl-pentapeptide-transferase (EC 2.7.8.13), encoded by B488_07140.
- H(+) + N-acetylmuramoyl-L-alanyl-D-glutamyl-meso-2,6-diaminopimelyl-D-alanyl-D-alanine-diphosphoundecaprenyl-N-acetylglucosamine + UDP <=> N-acetylmuramoyl-L-alanyl-D-glutamyl-meso-2,6-diaminopimelyl-D-alanyl-D-alanine-diphosphoundecaprenol + UDP-N-acetyl-alpha-D-glucosamine(2-) in the intracellular. UDP-N-acetyl-D-glucosamine:undecaprenyl-diphospho-N-acetylmuramoyl-L-alanyl-gamma-D-glutamyl-meso-2,6-diaminopimeloyl-D-alanyl-D-alanine 4-beta-N-acetylglucosaminlytransferase (EC 2.4.1.227), encoded by B488_07110.
- UDP-N-acetyl-alpha-D-glucosamine(2-) + phosphoenolpyruvate <=> UDP-N-acetyl-3-O-(1-carboxylatovinyl)-alpha-D-glucosamine + phosphate in the intracellular. Phosphoenolpyruvate:UDP-N-acetyl-D-glucosamine 1-carboxyvinyl-transferase (EC 2.5.1.7), encoded by B488_09930.
- H(+) + undecaprenyldiphosphonato-N-acetyl-(N-acetylglucosaminyl)muramoyl-L-alanyl-gamma-D-glutamyl-L-lysyl-D-alanyl-D-alanine + UDP <=> undecaprenyldiphosphonato-N-acetylmuramoyl-L-alanyl-D-gamma-glutamyl-L-lysyl-D-alanyl-D-alanine + UDP-N-acetyl-alpha-D-glucosamine(2-) in the intracellular. UDP-N-acetyl-D-glucosamine:N-acetyl-alpha-D-muramyl(oyl-L-Ala-gamma-D-Glu-L-Lys-D-Ala-D-Ala)-diphosphoundecaprenol 4-beta-N-acetylglucosaminlytransferase (EC 2.4.1.227), encoded by B488_07110.